Arginine and proline metabolism in Salmonella enterica subsp enterica serovar Enteritidis str CDC 2010K 1018
Subsystem of AGORA2 Salmonella enterica subsp enterica serovar Enteritidis str CDC 2010K 1018, a genome-scale metabolic model of Salmonella enterica subsp enterica serovar Enteritidis str CDC 2010K 1018, version 2.01. It holds 33 reactions and 33 genes.

- 5-Deoxyadenosine + Water → 5-deoxyribose + Adenine in the cytosol. 5-deoxyadenosine nuclosidase, no gene assigned.
- N(2)-acetyl-L-ornithine + 2-Oxoglutarate ⇌ 2-acetamido-5-oxopentanoate + L-glutamate in the cytosol. acetylornithine transaminase (EC 2.6.1.11), encoded by 885381.3.509_7.peg. MetaNetX MNXR30610.
- ATP + L-glutamate → ADP + L-Glutamate 5-phosphate in the cytosol. glutamate 5-kinase (EC 2.7.2.11), encoded by 885381.3.1461.peg. MetaNetX MNXR32778.
- L-Glutamate 5-phosphate + proton + Nicotinamide adenine dinucleotide phosphate - reduced ⇌ L-Glutamate 5-semialdehyde + Nicotinamide adenine dinucleotide phosphate + hydrogenphosphate in the cytosol. Glutamate-5-semialdehyde dehydrogenase, reversible (EC 1.2.1.41), encoded by 885381.3.1460.peg. MetaNetX MNXR2454.
- N(2)-acetyl-L-ornithine + L-glutamate ⇌ N-acetyl-L-glutamate(2-) + Ornithine in the cytosol. ornithine transacetylase (EC 2.3.1.35), encoded by 885381.3.508.peg. MetaNetX MNXR32051.
- N-acetyl-L-glutamate(2-) + ATP → N-acetyl-L-gamma-glutamyl phosphate(3-) + ADP in the cytosol. acetylglutamate kinase (EC 2.7.2.8), encoded by SEEE1018_RS26145. MetaNetX MNXR382.
- S-Adenosyl-L-methionine + proton → S-Adenosylmethioninamine + Carbon dioxide in the cytosol. Adenosylmethionine Decarboxylase (EC 4.1.1.50), encoded by SEEE1018_RS32045. Rhea 15984; KEGG R00178; MetaNetX MNXR95455.
- Allophanate + Water + 3 proton → 2 Carbon dioxide + 2 Ammonium in the cytosol. allophanate hydrolase (EC 3.5.1.54), encoded by SEEE1018_RS38790 and SEEE1018_RS38785. MetaNetX MNXR81667.
- 4-Guanidinobutanamide + Water → 4-Guanidinobutanoate + Ammonium in the cytosol. amidase (EC 3.5.1.4), encoded by SEEE1018_RS29155 or SEEE1018_RS30710. MetaNetX MNXR81677.
- Water + 2-Phenylacetamide → Ammonium + phenylacetate in the cytosol. amidase (EC 3.5.1.4), encoded by SEEE1018_RS29155 or SEEE1018_RS30710. MetaNetX MNXR81678.
- Acetamide + Water → Acetate + Ammonium in the cytosol. amidase (EC 3.5.1.4), encoded by SEEE1018_RS30710 or SEEE1018_RS29155. MetaNetX MNXR81680.
- Acrylamide + Water → acrylate + Ammonium in the cytosol. amidase (EC 3.5.1.4), encoded by SEEE1018_RS29155 or SEEE1018_RS30710. MetaNetX MNXR81681.
- L-arginine + Water → L-citrulline + Ammonium in the cytosol. Arginine deiminase (EC 3.5.3.6), encoded by SEEE1018_RS42190. MetaNetX MNXR81722.
- L-arginine + proton → agmatinium(2+) + Carbon dioxide in the cytosol. arginine decarboxylase (EC 4.1.1.19), encoded by SEEE1018_RS41465 or SEEE1018_RS44630. MetaNetX MNXR778.
- agmatinium(2+) + Water → Putrescine + Urea in the cytosol. agmatinase (EC 3.5.3.11), encoded by SEEE1018_RS44675. MetaNetX MNXR558.
- 2-Oxoglutarate + Putrescine → 4-Aminobutanal + L-glutamate in the cytosol. Putrescine Transaminase (EC 2.6.1.29), encoded by SEEE1018_RS43980. MetaNetX MNXR32288.
- L-arginine + Succinyl-CoA → Coenzyme A + proton + N2-Succinyl-L-arginine in the cytosol. Arginine succinyltransferase (EC 2.3.1.109), encoded by SEEE1018_RS33355. MetaNetX MNXR879.
- 2 Water + 2 proton + N2-Succinyl-L-arginine → Carbon dioxide + 2 Ammonium + N2-Succinyl-L-ornithine in the cytosol. Succinylarginine dihydrolase (EC 2.6.1.69), encoded by SEEE1018_RS33365. MetaNetX MNXR84149.
- 2-Oxoglutarate + N2-Succinyl-L-ornithine → L-glutamate + N2-Succinyl-L-glutamate 5-semialdehyde in the cytosol. Succinylornithine transaminase (EC 2.6.1.81), encoded by SEEE1018_RS33350. MetaNetX MNXR32423.
- Water + Nicotinamide adenine dinucleotide + N2-Succinyl-L-glutamate 5-semialdehyde → 2 proton + Nicotinamide adenine dinucleotide - reduced + N2-Succinyl-L-glutamate in the cytosol. Succinylglutamic semialdehyde dehydrogenase (EC 1.2.1.71), encoded by SEEE1018_RS33360. MetaNetX MNXR4831.
- Water + N2-Succinyl-L-glutamate → L-glutamate + Succinate in the cytosol. Succinylglutamate desuccinylase (EC 3.5.1.96), encoded by SEEE1018_RS33370. MetaNetX MNXR32394.
- ATP + Carbon dioxide + Ammonium ⇌ ADP + Carbamoyl phosphate + 2 proton in the cytosol. Carbamate kinase (EC 2.7.2.2), encoded by SEEE1018_RS29605 or SEEE1018_RS42185. MetaNetX MNXR81878.
- 2-Oxoglutarate + erythro-4-hydroxy-L-glutamate(1-) → 4-hydroxy-2-oxoglutarate(2-) + L-glutamate in the cytosol. L-Erythro-4-Hydroxyglutamate:2-Oxoglutarate Aminotransferase (EC 2.6.1.1), encoded by SEEE1018_RS26060 or SEEE1018_RS37480. MetaNetX MNXR33771.
- 4-hydroxy-2-oxoglutarate(2-) ⇌ glyoxylate + Pyruvate in the cytosol. 2-dehydro-3-deoxy-phosphogluconate aldolase (EC 4.1.2.14), encoded by SEEE1018_RS36385 and (SEEE1018_RS42095 or SEEE1018_RS36385 or SEEE1018_RS31245). MetaNetX MNXR1487.
- 5-Methylthioadenosine + Water → 5-Methylthio-D-ribose + Adenine in the cytosol. methylthioadenosine nucleosidase (EC 3.2.2.16), encoded by SEEE1018_RS32255 and SEEE1018_RS32255. MetaNetX MNXR3638.
- Nicotinamide adenine dinucleotide phosphate + L-proline ⇌ 1-Pyrroline-5-carboxylate + 2 proton + Nicotinamide adenine dinucleotide phosphate - reduced in the cytosol. L-ProlineNADP+ 5-oxidoreductase (EC 1.5.1.2), encoded by SEEE1018_RS30320. MetaNetX MNXR7299.
- Nicotinamide adenine dinucleotide + L-proline → 1-Pyrroline-5-carboxylate + 2 proton + Nicotinamide adenine dinucleotide - reduced in the cytosol. L-ProlineNAD+ 5-Oxidoreductase (EC 1.5.1.2, 1.5.99.8), encoded by SEEE1018_RS30320. Rhea 14108; KEGG R01248; MetaNetX MNXR102303.
- Flavin adenine dinucleotide oxidized + L-proline → 1-Pyrroline-5-carboxylate + Flavin adenine dinucleotide reduced + proton in the cytosol. Proline Dehydrogenase (EC 1.5.-.-, 1.5.99.8), encoded by SEEE1018_RS46380 or SEEE1018_RS37080. KEGG R10507; MetaNetX MNXR103187.
- trans-4-hydroxy-L-proline + Flavin adenine dinucleotide oxidized ⇌ L-1-Pyrroline-3-hydroxy-5-carboxylate + Flavin adenine dinucleotide reduced + proton in the cytosol. Proline dehydrogenase (trans-4-Hydroxy-L-proline) (EC 1.5.99.8), encoded by SEEE1018_RS46380 or SEEE1018_RS37080. MetaNetX MNXR85051.
- Glutathionylspermidine + Water → Reduced glutathione + Spermidine in the cytosol. Glutathionylspermidine amidase (EC 3.5.1.78), encoded by SEEE1018_RS44375. MetaNetX MNXR2822.
- ATP + Reduced glutathione + Spermidine → ADP + Glutathionylspermidine + proton + hydrogenphosphate in the cytosol. Glutathionylspermidine synthetase (EC 6.3.1.8), encoded by SEEE1018_RS44375. MetaNetX MNXR2823.
- Acetyl-CoA + Spermidine → N(1)-acetylspermidinium(2+) + Coenzyme A + proton in the cytosol. Spermidine acetyltransferase (EC 2.3.1.57), encoded by SEEE1018_RS34310. MetaNetX MNXR104491.
- Acetyl-CoA + Spermidine → Coenzyme A + proton + N(8)-acetylspermidinium(2+) in the cytosol. Spermidine acetyltransferase (N8) (EC 2.3.1.57, 2.6.1.29), encoded by SEEE1018_RS34310. MetaNetX MNXR104492.